Pathway: Fructose and mannose metabolism - Serratia sp. B1
KEGG pathway serb00051
Organism: Serratia sp. B1 (Prokaryotes > Bacteria > Enterobacteria > Serratia)
Genes are placed on KEGG's reference pathway by orthology. The organism may not use every step.
Only part of this genome's gene assignments is listed here.
Class: Metabolism > Carbohydrate metabolism

GDP-Man biosynthesis, Fru-6P => GDP-Man (module M01000, complete in this genome):
1) D-Fructose 6-phosphate <=> D-Mannose 6-phosphate. D-Mannose 6-phosphate <=> D-Fructose 6-phosphate (R00772, EC 5.3.1.8). Catalysed by mannose-6-phosphate isomerase: manA (QEP77_11105).
2) D-Mannose 6-phosphate <=> D-Mannose 1-phosphate (R01818, EC 5.4.2.8). Catalysed by phosphomannomutase: cpsG (QEP77_14595).
3) D-Mannose 1-phosphate => GDP-mannose. Reaction R00885.

Further reactions:
* D-Fructose 6-phosphate => D-Fructose 1,6-bisphosphate. ATP + D-Fructose 6-phosphate <=> ADP + D-Fructose 1,6-bisphosphate (R00756, EC 2.7.1.11). Catalysed by 6-phosphofructokinase 1: pfkA (QEP77_23595).
* D-Fructose 1,6-bisphosphate => D-Fructose 6-phosphate. D-Fructose 1,6-bisphosphate + H2O <=> D-Fructose 6-phosphate + Orthophosphate (R00762, EC 3.1.3.11). Catalysed by fructose-1,6-bisphosphatase II: glpX (QEP77_23635); fructose-1,6-bisphosphatase I: fbp (QEP77_21090).
* D-Fructose 1,6-bisphosphate <=> D-Glyceraldehyde 3-phosphate. D-Fructose 1,6-bisphosphate <=> Glycerone phosphate + D-Glyceraldehyde 3-phosphate (R01068, EC 4.1.2.13). Catalysed by fructose-bisphosphate aldolase, class II: fbaA (QEP77_02050); fructose-bisphosphate aldolase, class I: fbaB (QEP77_04045).
* D-Glyceraldehyde 3-phosphate <=> Glycerone phosphate (R01015, EC 5.3.1.1). Catalysed by triosephosphate isomerase (TIM): tpiA (QEP77_23605).
* D-Fructose 1-phosphate <=> Glycerone phosphate + D-Glyceraldehyde (R02568, EC 4.1.2.13). Catalysed by fructose-bisphosphate aldolase, class II: fbaA; fructose-bisphosphate aldolase, class I: fbaB.
* D-Fructose 1-phosphate => D-Fructose 1,6-bisphosphate. ATP + D-Fructose 1-phosphate <=> ADP + D-Fructose 1,6-bisphosphate (R13203, EC 2.7.1.56). Catalysed by 1-phosphofructokinase: fruK (QEP77_05910).
* D-Fructose => D-Fructose 1-phosphate. Protein N(pi)-phospho-L-histidine + D-Fructose <=> Protein histidine + D-Fructose 1-phosphate (R03232, EC 2.7.1.202). Catalysed by fructose PTS system EIIBC or EIIC component: fruA (QEP77_05915).
* D-Mannose => D-Mannose 6-phosphate. Protein N(pi)-phospho-L-histidine + D-Mannose <=> Protein histidine + D-Mannose 6-phosphate (R02630, EC 2.7.1.191). Catalysed by mannose PTS system EIIAB component: manX (QEP77_08470).
* D-Sorbitol => Sorbitol 6-phosphate. Protein N(pi)-phospho-L-histidine + D-Sorbitol <=> Protein histidine + Sorbitol 6-phosphate (R05820, EC 2.7.1.198). Catalysed by glucitol/sorbitol PTS system EIIA component: srlB (QEP77_04025).
* D-Allose => D-Allose 6-phosphate. ATP + D-Allose <=> ADP + D-Allose 6-phosphate (R03576, EC 2.7.1.55). Catalysed by allose kinase: alsK (QEP77_02240).
* D-Allulose 6-phosphate <=> D-Fructose 6-phosphate (R09031, EC 5.1.3.-). Catalysed by D-allulose-6-phosphate 3-epimerase: alsE (QEP77_02235).
* D-Mannitol 1-phosphate <=> Mannitol. D-Mannitol 1-phosphate + H2O <=> Mannitol + Orthophosphate (R02167, EC 3.1.3.22). Catalysed by mannitol-1-/sugar-/sorbitol-6-/2-deoxyglucose-6-phosphatase: hxpB (QEP77_11825).

Modules complete in this genome:
* GDP-Man biosynthesis, Fru-6P => GDP-Man (M01000)
